One subsystem of Path2Models BMID000000140483, a genome-scale metabolic model of Yersinia pseudotuberculosis serotype IB (strain PB1/+): 1 reaction and 4 genes.
The model assigns no subsystems; reactions are grouped by the KEGG pathway of their KEGG reaction, so a group may be only a fragment of its pathway. Arrows are two-way because the pipeline did not curate directions.

1. Acetyl-CoA:carbon-dioxide ligase (ADP-forming), EC 6.4.1.2
   H(+) + malonyl-CoA(5-) + ADP + phosphate ⇌ acetyl-CoA(4-) + ATP + bicarbonate  (intracellular)
   Genes: YPTS_2711 or YPTS_3107 or YPTS_3758 or YPTS_3759

Genes: YPTS_2711, YPTS_3107, YPTS_3758, YPTS_3759

Subsystem: Aflatoxin biosynthesis